Glyoxylate and dicarboxylate metabolism - Listeria ivanovii WSLC3009
KEGG pathway liw00630
Organism: Listeria ivanovii WSLC3009 (Prokaryotes > Bacteria > Bacilli > Listeria)
Projected from a reference pathway through KEGG orthologs, so not all of it need apply to this organism.
Only part of this genome's gene assignments is listed here.
Class: Metabolism > Carbohydrate metabolism

## Reactions
- Acetyl-CoA => Acetoacetyl-CoA. 2 Acetyl-CoA <=> CoA + Acetoacetyl-CoA (R00238, EC 2.3.1.9). Catalysed by acetyl-CoA C-acetyltransferase: AX25_07360.
- Glycine => L-Serine. 5,10-Methylenetetrahydrofolate + Glycine + H2O <=> Tetrahydrofolate + L-Serine (R00945, EC 2.1.2.1). Catalysed by glycine hydroxymethyltransferase: glyA (AX25_13105).
- Glycine => Ammonia. Glycine + Tetrahydrofolate + NAD+ <=> 5,10-Methylenetetrahydrofolate + Ammonia + CO2 + NADH + H+ (R01221, EC 1.4.1.27). Catalysed by glycine cleavage system P protein (glycine dehydrogenase) subunit 1: AX25_06980; glycine cleavage system P protein (glycine dehydrogenase) subunit 2: AX25_06985; dihydrolipoyl dehydrogenase: AX25_05405, AX25_07090; glycine cleavage system T protein (aminomethyltransferase): AX25_06975.
- Acetyl-CoA + Oxaloacetate <=> Citrate. Citrate + CoA <=> Acetyl-CoA + H2O + Oxaloacetate (R00351, EC 2.3.3.5). Catalysed by 2-methylcitrate synthase: AX25_08125.
- Citrate <=> cis-Aconitate. Citrate <=> cis-Aconitate + H2O (R01325, EC 4.2.1.3). Catalysed by aconitate hydratase A / 2-methylisocitrate dehydratase: AX25_08560.
- cis-Aconitate <=> Isocitrate. Isocitrate <=> cis-Aconitate + H2O (R01900, EC 4.2.1.3). Catalysed by aconitate hydratase A / 2-methylisocitrate dehydratase: AX25_08560.
- Formate <=> CO2. Formate + NAD+ <=> H+ + CO2 + NADH (R00519, EC 1.17.1.9). Catalysed by formate dehydrogenase major subunit: AX25_13345.
- L-Glutamate => L-Glutamine. ATP + L-Glutamate + Ammonia <=> ADP + Orthophosphate + L-Glutamine (R00253, EC 6.3.1.2). Catalysed by glutamine synthetase: AX25_06730.
- D-Glycerate => 2-Phospho-D-glycerate. D-Glycerate + ATP <=> 2-Phospho-D-glycerate + ADP (R08572, EC 2.7.1.165). Catalysed by glycerate 2-kinase: AX25_00170.
- Acetate => Acetyl-CoA. ATP + Acetate + CoA <=> AMP + Diphosphate + Acetyl-CoA (R00235, EC 6.2.1.1). Catalysed by acetyl-CoA synthetase: AX25_14305.

## Modules complete in this genome
- Glycine cleavage system (M00621)
